One subsystem of EMBL GEMs Ruminiclostridium thermocellum ATCC 27405, a genome-scale metabolic model of Ruminiclostridium thermocellum ATCC 27405: 11 reactions and 13 genes.
The model file names no subsystems; reactions are grouped by the subsystem or pathway that their identifiers have in BiGG, VMH, KEGG or MetaCyc, so a group may be only a fragment of its pathway.

- Cys-Gly + H2O -> L-Cysteine + Glycine in the cytosol. Alanyl aminopeptidase (cys-gly) (EC 3.4.13.18), encoded by nifS [WP_003516235_1].
- L-Cysteine + H2O -> Hydrogen sulfide + Ammonium + Pyruvate in the cytosol. Cysteine Desulfhydrase (EC 4.4.1.8), encoded by CTHE_RS08070 [WP_003517375_1].
- O-Acetyl-L-serine + Hydrogen sulfide -> Acetate + L-Cysteine + H+ in the cytosol. Cysteine synthase (EC 2.5.1.65), encoded by cysK [WP_003513769_1] or CTHE_RS08120 [WP_003517355_1] or CTHE_RS08075 [WP_003517374_1].
- L-Cysteine -> L-Alanine + Sulfur in the cytosol. Cysteine desulfurase, encoded by nifS [WP_003516235_1].
- ATP + GTP + H2O + Sulfate -> Adenosine 5'-phosphosulfate + GDP + Phosphate + Diphosphate in the cytosol. Sulfate adenyltransferase (EC 2.7.7.4), encoded by tuf [WP_020457902_1] or (cysD [WP_003513095_1] and lepA [WP_003517026_1]).
- Adenosine 5'-phosphosulfate + ATP -> ADP + H+ + 3'-Phosphoadenylyl sulfate in the cytosol. Adenylyl-sulfate kinase (EC 2.7.1.25), encoded by CTHE_RS07080 [WP_011838063_1].
- 3'-Phosphoadenylyl sulfate + Reduced thioredoxin -> 2 H+ + Adenosine 3',5'-bisphosphate + Sulfite + Oxidized thioredoxin in the cytosol. Phosphoadenylyl-sulfate reductase (thioredoxin) (EC 1.8.4.8), encoded by trxA [WP_003512626_1].
- H2O + Adenosine 3',5'-bisphosphate -> AMP + Phosphate in the cytosol. 3',5'-bisphosphate nucleotidase (EC 3.1.3.7), no gene assigned.
- Glutaredoxin (reduced) + 3'-Phosphoadenylyl sulfate -> Glutaredoxin (oxidized) + 2 H+ + Adenosine 3',5'-bisphosphate + Sulfite in the cytosol. Phosphoadenylyl-sulfate reductase (glutaredoxin) (EC 1.8.4.8), encoded by CTHE_RS01230 [WP_003512363_1].
- Acetyl-CoA + L-Serine <-> O-Acetyl-L-serine + CoA in the cytosol. Serine O-acetyltransferase (EC 2.3.1.30), encoded by epsC [WP_003516780_1].
- O-Acetyl-L-serine + Thiosulfate -> Acetate + S-Sulfo-L-cysteine in the cytosol. O-acetyl-L-serine sulfhydrylase (EC 2.5.1.47), encoded by fliI [WP_003517953_1].

Subsystem: Cysteine Metabolism